BF_LR_Cellulose (itsamit/BovineGut): Lysine degradation
Organism: an organism or community that the file does not name
6 reactions and 4 genes.
The model file names no subsystems; reactions are grouped by the subsystem or pathway that their identifiers have in BiGG, VMH, KEGG or MetaCyc, so a group may be only a fragment of its pathway.

reaction | equation | compartment | EC | gene rule | PMID
6-Amino-2-oxohexanoate cyclation | 2-Oxo-6-aminocaproate → delta1-Piperideine-2-carboxylate + H2O + H+ | c0bf | - | unknown gene | -
N2 D 1 carboxylethyl L lysine NADP plus oxidoreductase L lysine forming | Lysopine + H2O + NADP ⇌ NADPH + Pyruvate + L-Lysine + H+ | c0bf | 1.5.1.16 | fig|6666666.1032887.peg.3006 | -
L lysine carboxy lyase cadaverine forming | L-Lysine + H+ → Cadaverine + CO2 | c0bf | 4.1.1.18 | fig|6666666.1032887.peg.772 or fig|6666666.1032887.peg.2964 | -
Butanoyl-CoA:(acceptor) 2,3-oxidoreductase | H+ + Crotonyl-CoA → Butyryl-CoA + NAD | c0bf | 1.3.1.44, 1.3.8.1 | - | -
6-Amino-2-oxohexanoate cyclation | 2-Oxo-6-aminocaproate → delta1-Piperideine-2-carboxylate + H2O + H+ | c0lr | - | unknown gene | -
N2 D 1 carboxylethyl L lysine NADP plus oxidoreductase L lysine forming | Lysopine + H2O + NADP ⇌ NADPH + Pyruvate + L-Lysine + H+ | c0lr | 1.5.1.16 | fig|6666666.1104740.peg.482 | -

Genes: fig|6666666.1032887.peg.772, fig|6666666.1032887.peg.2964, fig|6666666.1032887.peg.3006, fig|6666666.1104740.peg.482